# Cardiolipin Biosynthesis CL(22:5(7Z,10Z,13Z,16Z,19Z)/16:1(9Z)/22:5(7Z,10Z,13Z,16Z,19Z)/16:1(9Z)) (SMP0072472, PW073488)

Organism: Mus musculus
Category: Metabolic

## Summary
Cardiolipin (CL) is an important component of the inner mitochondrial membrane where it constitutes about 20% of the total lipid composition. It is essential for the optimal function of numerous enzymes that are involved in mitochondrial energy metabolism (Wikipedia). Cardiolipin biosynthesis occurs mainly in the mitochondria, but there also exists an alternative synthesis route for CDP-diacylglycerol that takes place in the endoplasmic reticulum. This second route may supplement this pathway. All membrane-localized enzymes are coloured dark green in the image. First, dihydroxyacetone phosphate (or glycerone phosphate) from glycolysis is used by the cytosolic enzyme glycerol-3-phosphate dehydrogenase [NAD(+)] to synthesize sn-glycerol 3-phosphate. Second, the mitochondrial outer membrane enzyme glycerol-3-phosphate acyltransferase esterifies an acyl-group to the sn-1 position of sn-glycerol 3-phosphate to form 1-acyl-sn-glycerol 3-phosphate (lysophosphatidic acid or LPA). Third, the enzyme 1-acyl-sn-glycerol-3-phosphate acyltransferase converts LPA into phosphatidic acid (PA or 1,2-diacyl-sn-glycerol 3-phosphate) by esterifying an acyl-group to the sn-2 position of the glycerol backbone. PA is then transferred to the inner mitochondrial membrane to continue cardiolipin synthesis. Fourth, magnesium-dependent phosphatidate cytidylyltransferase catalyzes the conversion of PA into CDP-diacylglycerol. Fifth, CDP-diacylglycerol--glycerol-3-phosphate 3-phosphatidyltransferase synthesizes phosphatidylglycerophosphate (PGP). Sixth, phosphatidylglycerophosphatase and protein-tyrosine phosphatase dephosphorylates PGP to form phosphatidylglycerol (PG). Last, cardiolipin synthase catalyzes the synthesis of cardiolipin by transferring a phosphatidyl group from a second CDP-diacylglycerol to PG. It requires a divalent metal cation cofactor.

## Reactions
1. NADH + Dihydroxyacetone phosphate + Hydrogen Ion => NAD + Glycerol 3-phosphate; catalyst: Glycerol-3-phosphate dehydrogenase [NAD(+)], cytoplasmic (Gpd1)
2. Clupanodonoyl-CoA + Glycerol 3-phosphate => Coenzyme A + LPA(22:5(7Z,10Z,13Z,16Z,19Z)/0:0); catalyst: Glycerol-3-phosphate acyltransferase 1, mitochondrial (Gpam)
3. LPA(22:5(7Z,10Z,13Z,16Z,19Z)/0:0) + Palmitoleyl-CoA => Coenzyme A + PA(22:5(7Z,10Z,13Z,16Z,19Z)/16:1(9Z)); catalyst: 1-acyl-sn-glycerol-3-phosphate acyltransferase epsilon (Agpat5)
4. Transport: PA(22:5(7Z,10Z,13Z,16Z,19Z)/16:1(9Z)) [Mitochondrial Outer Membrane] => PA(22:5(7Z,10Z,13Z,16Z,19Z)/16:1(9Z)) [Mitochondrial Inner Membrane]
5. Cytidine triphosphate + PA(22:5(7Z,10Z,13Z,16Z,19Z)/16:1(9Z)) => Pyrophosphate + CDP-DG(22:5(7Z,10Z,13Z,16Z,19Z)/16:1(9Z)); catalyst: Phosphatidate cytidylyltransferase 2 (Cds2); EC 2.7.7.41
6. Glycerol 3-phosphate + CDP-DG(22:5(7Z,10Z,13Z,16Z,19Z)/16:1(9Z)) => Cytidine monophosphate + PGP(22:5(7Z,10Z,13Z,16Z,19Z)/16:1(9Z)); catalyst: CDP-diacylglycerol--glycerol-3-phosphate 3-phosphatidyltransferase, mitochondrial (Pgs1); EC 2.7.8.5
7. Water + PGP(22:5(7Z,10Z,13Z,16Z,19Z)/16:1(9Z)) => PG(22:5(7Z,10Z,13Z,16Z,19Z)/16:1(9Z)) + Phosphate; catalyst: Phosphatidylglycerophosphatase and protein-tyrosine phosphatase 1 (Ptpmt1)
8. PG(22:5(7Z,10Z,13Z,16Z,19Z)/16:1(9Z)) + CDP-DG(22:5(7Z,10Z,13Z,16Z,19Z)/16:1(9Z)) => Cytidine monophosphate + CL(22:5(7Z,10Z,13Z,16Z,19Z)/16:1(9Z)/22:5(7Z,10Z,13Z,16Z,19Z)/16:1(9Z)); catalyst: Cardiolipin synthase (CMP-forming) (Crls1)

## Linked pathways
Glycolysis via Dihydroxyacetone phosphate

## Proteins
Glycerol-3-phosphate acyltransferase 1, mitochondrial (Gpam, Q61586); Phosphatidylglycerophosphatase and protein-tyrosine phosphatase 1 (Ptpmt1, Q66GT5); CDP-diacylglycerol--glycerol-3-phosphate 3-phosphatidyltransferase, mitochondrial (Pgs1, Q8BHF7); Phosphatidate cytidylyltransferase 2 (Cds2, Q99L43); 1-acyl-sn-glycerol-3-phosphate acyltransferase epsilon (Agpat5, Q9D1E8); Cardiolipin synthase (CMP-forming) (Crls1, Q80ZM8); Glycerol-3-phosphate dehydrogenase [NAD(+)], cytoplasmic (Gpd1, P13707)

## Metabolites
CDP-DG(22:5(7Z,10Z,13Z,16Z,19Z)/16:1(9Z)); CL(22:5(7Z,10Z,13Z,16Z,19Z)/16:1(9Z)/22:5(7Z,10Z,13Z,16Z,19Z)/16:1(9Z)); Clupanodonoyl-CoA; Coenzyme A; Cytidine monophosphate; Cytidine triphosphate; Dihydroxyacetone phosphate; Glycerol 3-phosphate; Hydrogen Ion; LPA(22:5(7Z,10Z,13Z,16Z,19Z)/0:0); NAD; NADH; PA(22:5(7Z,10Z,13Z,16Z,19Z)/16:1(9Z)); PG(22:5(7Z,10Z,13Z,16Z,19Z)/16:1(9Z)); PGP(22:5(7Z,10Z,13Z,16Z,19Z)/16:1(9Z)); Palmitoleyl-CoA; Phosphate; Pyrophosphate; Water